Fructose and mannose metabolism in Coxiella burnetii (strain Dugway 5J108-111)
Subsystem of Path2Models BMID000000141532, a genome-scale metabolic model of Coxiella burnetii (strain Dugway 5J108-111). It holds 14 reactions and 20 genes.
The model assigns no subsystems; reactions are grouped by the KEGG pathway of their KEGG reaction, so a group may be only a fragment of its pathway. Arrows are two-way because the pipeline did not curate directions.

1. D-fructose-1,6-bisphosphate D-glyceraldehyde-3-phosphate-lyase (glycerone-phosphate-forming), EC 4.1.2.13
   D-fructofuranose 1,6-bisphosphate(4-) <-> D-glyceraldehyde 3-phosphate + glycerone phosphate  (intracellular)
   Genes: CBUD_0229 or CBUD_1562 or MetaCyc_GJTP_246_MONOMER
   KEGG R01068, R01070

2. D-glyceraldehyde-3-phosphate aldose-ketose-isomerase, EC 5.3.1.1
   glycerone phosphate <-> D-glyceraldehyde 3-phosphate  (intracellular)
   Genes: CBUD_0542 or MetaCyc_GJTP_580_MONOMER
   KEGG R01015

3. D-Fructose 1-phosphate D-glyceraldehyde-3-phosphate-lyase, EC 4.1.2.13
   D-glyceraldehyde + glycerone phosphate <-> D-fructofuranose 1-phosphate(2-)  (intracellular)
   Genes: CBUD_0229 or CBUD_1562 or MetaCyc_GJTP_246_MONOMER
   KEGG R02568

4. ATP:D-fructose-6-phosphate 1-phosphotransferase, EC 2.7.1.11
   H(+) + D-fructofuranose 1,6-bisphosphate(4-) + ADP <-> ATP + beta-D-fructofuranose 6-phosphate(2-)  (intracellular)
   Genes: CBUD_1362 or CBUD_1738 or CBUD_1562 or MetaCyc_GJTP_1834_MONOMER
   KEGG R00756, R04779

5. D-Fructose-1,6-bisphosphate 1-phosphohydrolase, EC 3.1.3.11
   H2O + D-fructofuranose 1,6-bisphosphate(4-) <-> beta-D-fructofuranose 6-phosphate(2-) + phosphate  (intracellular)
   Genes: CBUD_1562 or CBUD_1362 or CBUD_1738 or MetaCyc_GJTP_1656_MONOMER
   KEGG R00762, R04780

6. D-mannose-6-phosphate aldose-ketose-isomerase, EC 5.3.1.8
   beta-D-fructofuranose 6-phosphate(2-) <-> D-mannopyranose 6-phosphate(2-)  (intracellular)
   Genes: CBUD_0685 or MetaCyc_GJTP_727_MONOMER
   KEGG R00772, R01819

7. D-mannose 6-phosphate 1,6-phosphomutase, EC 5.4.2.8
   alpha-D-mannose 1-phosphate(2-) <-> D-mannopyranose 6-phosphate(2-)  (intracellular)
   Genes: CBUD_1786 or MetaCyc_GJTP_1883_MONOMER
   KEGG R01818

8. diphosphate:D-fructose-6-phosphate 1-phosphotransferase, EC 2.7.1.90
   H(+) + D-fructofuranose 1,6-bisphosphate(4-) + phosphate <-> diphosphate(3-) + beta-D-fructofuranose 6-phosphate(2-)  (intracellular)
   Genes: CBUD_1362 or CBUD_1562 or CBUD_1738 or MetaCyc_GJTP_1445_MONOMER
   KEGG R00764, R02073

9. GTP:alpha-D-mannose-1-phosphate guanylyltransferase, EC 2.7.7.13
   H(+) + GTP + alpha-D-mannose 1-phosphate(2-) <-> diphosphate(3-) + GDP-alpha-D-mannose  (intracellular)
   Genes: CBUD_0685 or MetaCyc_GJTP_2183_MONOMER
   KEGG R00885

10. GDP-mannose 4,6-hydro-lyase (GDP-4-dehydro-6-deoxy-D-mannose-forming), EC 4.2.1.47
   H2O + GDP-4-dehydro-6-deoxy-alpha-D-mannose(2-) <-> GDP-alpha-D-mannose  (intracellular)
   Genes: CBUD_0703 or MetaCyc_GJTP_747_MONOMER
   KEGG R00888

11. GDP:D-mannose-1-phosphate guanylyltransferase, EC 2.7.7.22
   H(+) + GDP-alpha-D-mannose + phosphate <-> H(+) + GDP(2-) + alpha-D-mannose 1-phosphate(2-)  (intracellular)
   Genes: CBUD_0685
   KEGG R00883

12. alpha-D-Glucose aldose-ketose-isomerase, EC 5.3.1.5
   alpha-D-glucose <-> beta-D-fructofuranose  (intracellular)
   Genes: CBUD_1733
   KEGG R00878

13. GDP-L-fucose:NADP+ 4-oxidoreductase (3,5-epimerizing), EC 1.1.1.271
   H(+) + GDP-4-dehydro-6-deoxy-alpha-D-mannose(2-) + NADPH <-> GDP-beta-L-fucose(2-) + NADP(+)  (intracellular)
   Genes: CBUD_0702 or MetaCyc_GJTP_746_MONOMER
   KEGG R05692

14. R02438
   L-rhamnofuranose <-> L-rhamnopyranose  (intracellular)
   KEGG R02438

Genes: CBUD_0229, CBUD_1562, MetaCyc_GJTP_246_MONOMER, CBUD_0542, MetaCyc_GJTP_580_MONOMER, CBUD_1362, CBUD_1738, MetaCyc_GJTP_1834_MONOMER, MetaCyc_GJTP_1656_MONOMER, CBUD_1733, CBUD_0685, MetaCyc_GJTP_727_MONOMER, CBUD_1786, MetaCyc_GJTP_1883_MONOMER, CBUD_0702, MetaCyc_GJTP_746_MONOMER, CBUD_0703, MetaCyc_GJTP_747_MONOMER, MetaCyc_GJTP_2183_MONOMER, MetaCyc_GJTP_1445_MONOMER